Sulfur metabolism in Acinetobacter baumannii NIPH 60
Subsystem of AGORA2 Acinetobacter baumannii NIPH 60, a genome-scale metabolic model of Acinetobacter baumannii NIPH 60, version 2.01. It holds 8 reactions and 10 genes.

- Menaquinol 8 + Phosphoadenosine phosphosulfate -> 2 proton + Menaquinone 8 + adenosine 3,5-bismonophosphate(4-) + Sulfite in the cytosol. Adenosine phosphosulfate reductase (Menaquinol) (EC 1.8.4.8), encoded by 1217647.3.206_12.peg.
- AMP + Flavin adenine dinucleotide oxidized + 2 proton + Sulfite <-> 5-adenylyl sulfate(2-) + Flavin adenine dinucleotide reduced in the cytosol. AMP,sulfite:(FAD) oxidoreductase (EC 1.8.99.2), encoded by F961_RS13620 and F961_RS13625.
- 5 proton + 3 Nicotinamide adenine dinucleotide phosphate - reduced + Sulfite -> 3 Water + Hydrogen sulfide + 3 Nicotinamide adenine dinucleotide phosphate in the cytosol. sulfite reductase (NADPH2) (EC 1.8.1.2), encoded by 1217647.3.133_14.peg.
- ATP + GTP + Water + sulfate -> 5-adenylyl sulfate(2-) + GDP + hydrogenphosphate + Diphosphate in the cytosol. Sulfate adenyltransferase (EC 2.7.7.4), encoded by F961_RS17335 and F961_RS17330.
- 2-Oxoglutarate + O2 + Taurine -> Aminoacetaldehyde + Carbon dioxide + proton + Sulfite + Succinate in the cytosol. Taurine dioxygenase (EC 1.14.11.17), encoded by F961_RS14900.
- Reduced FMN + O2 + Taurine -> Aminoacetaldehyde + FMN + Water + proton + Sulfite in the cytosol. FMN-dependent monooxygenase taurine, encoded by F961_RS22770.
- Water + Phosphoadenosine phosphosulfate + Reduced thioredoxin -> AMP + 2 proton + hydrogenphosphate + Sulfite + Oxidized thioredoxin in the cytosol. AMP,sulfite:thioredoxin-disulfide oxidoreductase(adenosine-5-phosphosulfate-forming) (EC 1.8.4.10), encoded by F961_RS05815 and F961_RS05815.
- proton + Nicotinamide adenine dinucleotide phosphate - reduced + Oxidized thioredoxin <-> Nicotinamide adenine dinucleotide phosphate + Reduced thioredoxin in the cytosol. Thioredoxin reductase (EC 1.8.1.9), encoded by F961_RS18030.